One subsystem of Geobacter sulfurreducens KN400 (jmcamza/biotech-strains-gems), a genome-scale metabolic model of Geobacter sulfurreducens KN400: 33 reactions and 30 genes.
The model file names no subsystems; reactions are grouped by the subsystem or pathway that their identifiers have in BiGG, VMH, KEGG or MetaCyc, so a group may be only a fragment of its pathway.

reaction | equation | compartment | EC | gene rule | PMID
Cadmium (+2) transport in via permease (no H+) | Cadmium [periplasm] => Cadmium [cytosol] | several | - | WP_014551252.1 | -
Chloride transport out via proton antiport (2:1) (periplasm) | H+ [cytosol] + 2 Chloride [periplasm] => 2 Chloride [cytosol] + H+ [periplasm] | several | - | WP_010942999.1 | -
Cobalt transport in via permease (no H+) | Co2+ [periplasm] => Co2+ [cytosol] | several | - | WP_014551252.1 | -
Cuprous Oxidase (Cu+1) | 4 Cu+ + 4 H+ + O2 => 4 Cu2+ + 2 H2O | periplasm | 1.16.3 | WP_010943296.1 | -
Copper transport in via permease (no H+) | Cu2+ [periplasm] => Cu2+ [cytosol] | several | - | WP_014551252.1 | -
Copper (Cu+2) ABC transporter (periplasm) | ATP [cytosol] + Cu2+ [cytosol] + H2O [cytosol] => ADP [cytosol] + H+ [cytosol] + Phosphate [cytosol] + Cu2+ [periplasm] | several | 3.6.3.4 | WP_014551828.1 | -
Iron (II) transport via ABC system (periplasm) | ATP [cytosol] + H2O [cytosol] + Fe2+ [periplasm] => ADP [cytosol] + Fe2+ [cytosol] + H+ [cytosol] + Phosphate [cytosol] | several | - | WP_010943304.1 | -
Iron (+2) transport in via permease (no H+) | Fe2+ [periplasm] => Fe2+ [cytosol] | several | - | WP_014551252.1 | -
Fe-enterobactin transport via ABC system (periplasm) | ATP [cytosol] + H2O [cytosol] + Fe-enterobactin [periplasm] => ADP [cytosol] + Fe-enterobactin [cytosol] + H+ [cytosol] + Phosphate [cytosol] | several | 3.6.3.34 | - | -
Fe-enterobactin reduction (Fe(III)-unloading) | 2 Fe-enterobactin + Reduced FMN => 2 Enterochelin + 2 Fe2+ + FMN + 2 H+ | cytosol | - | - | -
Enterochelin transport (secretion periplasm) | Enterochelin [periplasm] + H+ [periplasm] => H+ [cytosol] + Enterochelin [extracellular space] | several | - | - | -
Ferroxidase | 4 Fe2+ + 4 H+ + O2 => 4 Fe3+ + 2 H2O | periplasm | 1.16.3.1 | WP_010943296.1 | -
Magnesium (Mg+2) ABC transporter (ubtake, periplasm) | ATP [cytosol] + H2O [cytosol] + Magnesium [periplasm] => ADP [cytosol] + H+ [cytosol] + Magnesium [cytosol] + Phosphate [cytosol] | several | 3.6.3.2 | WP_010942321.1 or WP_010942574.1 | -
Manganese transport in via permease (no H+) | Mn2+ [periplasm] => Mn2+ [cytosol] | several | - | WP_014551252.1 | -
Manganese Mn2 transport via ABC system periplasm | ATP [cytosol] + H2O [cytosol] + Mn2+ [periplasm] => ADP [cytosol] + H+ [cytosol] + Mn2+ [cytosol] + Phosphate [cytosol] | several | 3.6.3.35 | WP_010943613.1 and WP_010943614.1 and WP_010943615.1 | -
Molybdate transport via ABC system (periplasm) | ATP [cytosol] + H2O [cytosol] + Molybdate [periplasm] => ADP [cytosol] + H+ [cytosol] + Molybdate [cytosol] + Phosphate [cytosol] | several | 3.6.3.29 | (WP_010943591.1 and WP_010943592.1 and WP_010943593.1) or (WP_010942001.1 and WP_014551600.1 and WP_014551601.1 and WP_014551602.1) | -
Nitrious oxide transport (diffusion) | Nitrous oxide [periplasm] <=> Nitrous oxide [cytosol] | several | - | none (spontaneous) | -
Sodium proton antiporter (H:NA is 2) (periplasm) | Sodium [cytosol] + 2 H+ [periplasm] => 2 H+ [cytosol] + Sodium [periplasm] | several | - | WP_010942940.1 | -
Sodium transport out via proton antiport (cytoplasm to periplasm) | Sodium [cytosol] + H+ [periplasm] => H+ [cytosol] + Sodium [periplasm] | several | - | WP_010940937.1 | -
Ammonia reversible transport (periplasm) | Ammonium [periplasm] <=> Ammonium [cytosol] | several | - | none (spontaneous) | -
Nickel transport via ABC system (uptake, periplasm) | ATP [cytosol] + H2O [cytosol] + Nickel [periplasm] => ADP [cytosol] + H+ [cytosol] + Nickel [cytosol] + Phosphate [cytosol] | several | 3.6.3.24 | WP_010941934.1 and WP_010941935.1 and WP_010941936.1 | -
Nitrate transport in via nitrite antiport (periplasm) | Nitrite [cytosol] + Nitrate [periplasm] => Nitrate [cytosol] + Nitrite [periplasm] | several | - | - | -
O2 transport via diffusion (periplasm) | O2 [periplasm] <=> O2 [cytosol] | several | - | none (spontaneous) | -
Phosphate reversible transport via symport (periplasm) | H+ [periplasm] + Phosphate [periplasm] <=> H+ [cytosol] + Phosphate [cytosol] | several | - | WP_010941057.1 | -
Salmochelin S4 Fe III transport via ABC system periplasm | ATP [cytosol] + H2O [cytosol] + Salmochelin-S4-Fe-III [periplasm] => ADP [cytosol] + H+ [cytosol] + Phosphate [cytosol] + Salmochelin-S4-Fe-III [cytosol] | several | - | - | -
Salmochelin S4 Fe III reduction Fe III unloading | FADH2 + 2 Salmochelin-S4-Fe-III => FAD + 2 Fe2+ + 2 H+ + 2 Salmochelin-S4 | cytosol | - | - | -
Salmochelin S4 transport secretion periplasm | H+ [periplasm] + Salmochelin-S4 [periplasm] => H+ [cytosol] + Salmochelin-S4 [extracellular space] | several | - | - | -
Sulfate transport via ABC system (periplasm) | ATP [cytosol] + H2O [cytosol] + Sulfate [periplasm] => ADP [cytosol] + H+ [cytosol] + Phosphate [cytosol] + Sulfate [cytosol] | several | 3.6.3.25 | WP_010942001.1 and WP_014551600.1 and WP_014551601.1 and WP_014551602.1 | -
Thiosulfate transport via ABC system (periplasm) | ATP [cytosol] + H2O [cytosol] + Thiosulfate [periplasm] => ADP [cytosol] + H+ [cytosol] + Phosphate [cytosol] + Thiosulfate [cytosol] | several | 3.6.3.25 | WP_010942001.1 and WP_014551600.1 and WP_014551601.1 and WP_014551602.1 | -
Zinc transport in via permease (no H+) | Zinc [periplasm] => Zinc [cytosol] | several | - | WP_014551252.1 | -
Zinc (Zn+2) transport via ABC system (periplasm) | ATP [cytosol] + H2O [cytosol] + Zinc [periplasm] => ADP [cytosol] + H+ [cytosol] + Phosphate [cytosol] + Zinc [cytosol] | several | 3.6.3.5 | WP_010943613.1 and WP_010943614.1 and WP_010943615.1 | -
Potassium transport in via proton symport (periplasm) | H+ [periplasm] + Potassium [periplasm] => H+ [cytosol] + Potassium [cytosol] | several | - | WP_010942985.1 or WP_010943958.1 or WP_014551849.1 | -
Potassium transport out via proton antiport (periplasm) | Potassium [cytosol] + H+ [periplasm] => H+ [cytosol] + Potassium [periplasm] | several | - | WP_010940937.1 or WP_010941195.1 or WP_010941861.1 or WP_010943387.1 or WP_014551280.1 | -

Subsystem: Inorganic Ion Transport and Metabolism